SRR9275246.asm1 (Gibbons-Lab/2021_microbiome_course_data): Nicotinate and nicotinamide metabolism
Organism: an organism or community that the file does not name
3 reactions and 2 genes.
The model file names no subsystems; reactions are grouped by the subsystem or pathway that their identifiers have in BiGG, VMH, KEGG or MetaCyc, so a group may be only a fragment of its pathway.

reaction | equation | compartment | EC | gene rule | PMID
L-aspartate oxidase | L-Aspartate + NAD+ → 2 H+ + Iminoaspartate + NADH | cytosol | 1.4.1.21 | k141_30_216 | -
L-aspartate oxidase | L-Aspartate + NADP+ → 2 H+ + Iminoaspartate + NADPH | cytosol | 1.4.1.21 | k141_30_216 | -
NAPRTase (rev) | H+ + Nicotinate + 5-Phospho-alpha-D-ribose 1-diphosphate ⇌ Nicotinate D-ribonucleotide + Diphosphate | cytosol | 2.4.2.11 | k141_29_52 | -

Genes: k141_30_216, k141_29_52